output_pathwaytools_LF82 (PaulineGHG/aucomana): thiamine salvage IV (yeast)
Organism: an organism or community that the file does not name
3 reactions and 3 genes.

- 4-amino-2-methyl-5-(phosphooxymethyl)pyrimidine + ATP → 4-amino-2-methyl-5-(diphosphooxymethyl)pyrimidine + ADP in the cytosol. Phosphomethylpyrimidine kinase, encoded by LF82_2247.
- 4-methyl-5-(2-phosphooxyethyl)thiazole + 4-amino-2-methyl-5-(diphosphooxymethyl)pyrimidine + H+ → thiamine phosphate + diphosphate in the cytosol. Thiamine-phosphate pyrophosphorylase, encoded by LF82_2248.
- ATP + 5-(2-hydroxyethyl)-4-methylthiazole → H+ + ADP + 4-methyl-5-(2-phosphooxyethyl)thiazole in the cytosol. hydroxyethylthiazole kinase, encoded by LF82_2255.